ModifiedShewyMR1_Mar2009 (benbowen/shewymodelfitness): Nucleotide Salvage Pathways
Organism: Shewanella oneidensis MR-1
85 reactions and 36 genes.

1. adenylate kinase (ADK1), EC 2.7.4.3
   AMP + ATP <=> 2 ADP  (cytosol)
   Genes: SO2018

2. guanylate kinase (aMP:gTP) (ADK3), EC 2.7.4.8
   AMP + GTP <=> ADP + GDP  (cytosol)
   Genes: SO2018

3. adentylate kinase (ITP) (ADK4)
   AMP + ITP <=> ADP + IDP  (cytosol)
   Genes: SO2018

4. adenylate cyclase (ADNCYC), EC 4.6.1.1
   ATP => cAMP + Diphosphate  (cytosol)
   Genes: (SO4312) or (SO1329) or (SO3778)

5. bis(5'-nucleosyl)-tetraphosphatase (AP4AH), EC 3.6.1.41
   P1,P4-Bis(5'-adenosyl) tetraphosphate + H2O => 2 ADP + 2 H+  (cytosol)
   Genes: SO3641

6. Ap5A hydrolase (AP5AH), EC 3.6.1.61
   P1,P5-Bis(5'-adenosyl) pentaphosphate + H2O => ADP + ATP + 2 H+  (cytosol)
   Genes: SO3641

7. cytidylate kinase (CMP) (CYTK1), EC 2.7.4.14
   ATP + CMP <=> ADP + CDP  (cytosol)
   Genes: SO2403

8. nucleoside-diphosphate kinase (ATP:CDP) (NDPK3), EC 2.7.4.6
   ATP + CDP <=> ADP + CTP  (cytosol)
   Genes: SO2274

9. Nucleoside triphosphate pyrophosphorylase (ctp) (NTPP4), EC 3.6.1.65, 3.6.1.8, 3.6.1.9
   CTP + H2O => CMP + H+ + Diphosphate  (cytosol)
   Genes: SO3442

10. ribonucleoside-triphosphate reductase (CTP) (RNTR3), EC 1.17.4.2
   CTP + Reduced thioredoxin => dCTP + H2O + Oxidized thioredoxin  (cytosol)
   Genes: SO2834

11. dCTP deaminase (DCTPD), EC 3.5.4.13
   dCTP + H2O + H+ => dUTP + Ammonium  (cytosol)
   Genes: SO2616

12. dUTP diphosphatase (DUTPDP), EC 3.6.1.23
   dUTP + H2O => dUMP + H+ + Diphosphate  (cytosol)
   Genes: SO4250

13. 5'-nucleotidase (dUMP) (NTD1), EC 3.1.3.5
   dUMP + H2O => Deoxyuridine + Phosphate  (cytosol)
   Genes: SO2001

14. deoxyuridine kinase (ATP:Deoxyuridine) (DURIK1), EC 2.7.1.145, 2.7.1.21
   ATP + Deoxyuridine => ADP + dUMP + H+  (cytosol)
   Genes: SO3140

15. thymidylate synthase (TMDS), EC 2.1.1.45
   dUMP + 5,10-Methylenetetrahydrofolate => 7,8-Dihydrofolate + dTMP  (cytosol)
   Genes: SO1335

16. dTMP kinase (DTMPK), EC 2.7.4.9
   ATP + dTMP <=> ADP + dTDP  (cytosol)
   Genes: SO2613

17. nucleoside-diphosphate kinase (ATP:dTDP) (NDPK4), EC 2.7.4.6
   ATP + dTDP <=> ADP + dTTP  (cytosol)
   Genes: SO2274

18. Nucleoside triphosphate pyrophosphorylase (dttp) (NTPP7), EC 3.6.1.19, 3.6.1.9
   dTTP + H2O => dTMP + H+ + Diphosphate  (cytosol)
   Genes: SO3442

19. 5'-nucleotidase (dTMP) (NTD5), EC 3.1.3.5
   dTMP + H2O => Phosphate + Thymidine  (cytosol)
   Genes: SO2001

20. thymidine kinase (ATP:thymidine) (TMDK1), EC 2.7.1.21
   ATP + Thymidine => ADP + dTMP + H+  (cytosol)
   Genes: SO3140

21. thymidine phosphorylase (TMDPP), EC 2.4.2.4
   Phosphate + Thymidine <=> 2-Deoxy-D-ribose 1-phosphate + Thymine  (cytosol)
   Genes: SO1218

22. purine-nucleoside phosphatase (deoxyuridine) (DURIPP), EC 2.4.2.2
   Deoxyuridine + Phosphate <=> 2-Deoxy-D-ribose 1-phosphate + Uracil  (cytosol)
   Genes: SO1218

23. purine-nucleoside phosphorylase (Deoxyadenosine) (PUNP2), EC 2.4.2.1
   Deoxyadenosine + Phosphate <=> 2-Deoxy-D-ribose 1-phosphate + Adenine  (cytosol)
   Genes: (SO1221) or (SO0092) or (SO2719)

24. purine-nucleoside phosphorylase (Deoxyguanosine) (PUNP4), EC 2.4.2.1
   Deoxyguanosine + Phosphate <=> 2-Deoxy-D-ribose 1-phosphate + Guanine  (cytosol)
   Genes: (SO1221) or (SO0092) or (SO2719)

25. purine-nucleoside phosphorylase (Deoxyinosine) (PUNP6), EC 2.4.2.1
   Deoxyinosine + Phosphate <=> 2-Deoxy-D-ribose 1-phosphate + Hypoxanthine  (cytosol)
   Genes: (SO1221) or (SO2719) or (SO0092)

26. hypoxanthine phosphoribosyltransferase (Hypoxanthine) (HXPRT), EC 2.4.2.8
   Hypoxanthine + 5-Phospho-alpha-D-ribose 1-diphosphate => IMP + Diphosphate  (cytosol)
   Genes: (SO3803) or (SO0807)

27. 5'-nucleotidase (IMP) (NTD11), EC 3.1.3.5
   H2O + IMP => Inosine + Phosphate  (cytosol)
   Genes: SO2001

28. inosine kinase (INSK), EC 2.7.1.73
   ATP + Inosine => ADP + H+ + IMP  (cytosol)
   Genes: SO2020

29. purine-nucleoside phosphorylase (Inosine) (PUNP5), EC 2.4.2.1
   Inosine + Phosphate <=> Hypoxanthine + alpha-D-Ribose 1-phosphate  (cytosol)
   Genes: (SO1221) or (SO2719) or (SO0092)

30. purine-nucleoside phosphorylase (Adenosine) (PUNP1), EC 2.4.2.1
   Adenosine + Phosphate <=> Adenine + alpha-D-Ribose 1-phosphate  (cytosol)
   Genes: (SO1221) or (SO0092) or (SO2719)

31. adenine phosphoribosyltransferase (ADPT), EC 2.4.2.7
   Adenine + 5-Phospho-alpha-D-ribose 1-diphosphate => AMP + Diphosphate  (cytosol)
   Genes: SO2012

32. purine-nucleoside phosphorylase (Guanosine) (PUNP3), EC 2.4.2.1
   Guanosine + Phosphate <=> Guanine + alpha-D-Ribose 1-phosphate  (cytosol)
   Genes: (SO1221) or (SO0092) or (SO2719)

33. guanine phosphoribosyltransferase (GUAPRT), EC 2.4.2.22, 2.4.2.7, 2.4.2.8
   Guanine + 5-Phospho-alpha-D-ribose 1-diphosphate => GMP + Diphosphate  (cytosol)
   Genes: (SO3803) or (SO0807)

34. guanylate kinase (GMP:ATP) (GK1), EC 2.7.4.8
   ATP + GMP <=> ADP + GDP  (cytosol)
   Genes: SO0361

35. 5'-nucleotidase (GMP) (NTD9), EC 3.1.3.5
   GMP + H2O => Guanosine + Phosphate  (cytosol)
   Genes: SO2001

36. guanosine kinase (GSNK), EC 2.7.1.73
   ATP + Guanosine => ADP + GMP + H+  (cytosol)
   Genes: SO2020

37. purine-nucleoside phosphorylase (Xanthosine) (PUNP7), EC 2.4.2.1
   Phosphate + Xanthosine <=> alpha-D-Ribose 1-phosphate + Xanthine  (cytosol)
   Genes: (SO1221) or (SO2719) or (SO0092)

38. pyrimidine-nucleoside phosphorylase (uracil) (PYNP2), EC 2.4.2.2
   Phosphate + Uridine <=> alpha-D-Ribose 1-phosphate + Uracil  (cytosol)
   Genes: (SO4133) or (SO4297)

39. uracil phosphoribosyltransferase (UPPRT), EC 2.4.2.9
   5-Phospho-alpha-D-ribose 1-diphosphate + Uracil => Diphosphate + UMP  (cytosol)
   Genes: SO2759

40. 5'-nucleotidase (UMP) (NTD2), EC 3.1.3.5
   H2O + UMP => Phosphate + Uridine  (cytosol)
   Genes: SO2001

41. uridine kinase (ATP:Uridine) (URIK1), EC 2.7.1.48
   ATP + Uridine => ADP + H+ + UMP  (cytosol)
   Genes: SO2617

42. UMP kinase (UMPK), EC 2.7.4.14, 2.7.4.22, 2.7.4.4
   ATP + UMP <=> ADP + UDP  (cytosol)
   Genes: (SO2403) or (SO1631)

43. uridine kinase (GTP:Uridine) (URIK2), EC 2.7.1.48
   GTP + Uridine => GDP + H+ + UMP  (cytosol)
   Genes: SO2617

44. uridine kinase (ITP:Uridine) (URIK3), EC 2.7.1.48
   ITP + Uridine => H+ + IDP + UMP  (cytosol)
   Genes: SO2617

45. uridylate kinase (dUMP) (URIDK2)
   ATP + dUMP => ADP + dUDP  (cytosol)
   Genes: SO2613

46. nucleoside-diphosphate kinase (ATP:dUDP) (NDPK6), EC 2.7.4.6
   ATP + dUDP <=> ADP + dUTP  (cytosol)
   Genes: SO2274

47. uridylate kinase (dUMP) (URIDK3), EC 2.7.4.4
   ATP + dUMP <=> ADP + dUDP  (cytosol)
   Genes: SO1631

48. nucleoside-diphosphate kinase (ATP:dCDP) (NDPK7), EC 2.7.4.6
   ATP + dCDP <=> ADP + dCTP  (cytosol)
   Genes: SO2274

49. dCTP diphosphatase (NTPP3), EC 3.6.1.12
   dCTP + H2O => dCMP + H+ + Diphosphate  (cytosol)
   Genes: SO3442

50. cytidylate kinase (dCMP) (CYTK2), EC 2.7.4.14
   ATP + dCMP <=> ADP + dCDP  (cytosol)
   Genes: SO2403

51. 5'-nucleotidase (dCMP) (NTD3), EC 3.1.3.5
   dCMP + H2O => Deoxycytidine + Phosphate  (cytosol)
   Genes: SO2001

52. deoxycytidine deaminase (DCYTD), EC 3.5.4.14
   Deoxycytidine + H2O + H+ => Deoxyuridine + Ammonium  (cytosol)
   Genes: SO2791

53. ribonucleoside-diphosphate reductase (CDP) (RNDR3), EC 1.17.4.1
   CDP + Reduced thioredoxin => dCDP + H2O + Oxidized thioredoxin  (cytosol)
   Genes: SO2415 and SO2416

54. Gp4G hydrolase (GP4GH)
   P1,P4-Bis(5'-guanosyl) tetraphosphate + H2O => 2 GDP + 2 H+  (cytosol)
   Genes: SO3641

55. GTP diphosphokinase (GTPDPK), EC 2.7.6.5
   ATP + GTP => AMP + Guanosine 3'-diphosphate 5'-triphosphate + H+  (cytosol)
   Genes: SO3455

56. nucleoside-diphosphate kinase (ATP:GDP) (NDPK1), EC 2.7.4.6
   ATP + GDP <=> ADP + GTP  (cytosol)
   Genes: SO2274

57. nucleoside-diphosphate kinase (ATP:UDP) (NDPK2), EC 2.7.4.6
   ATP + UDP <=> ADP + UTP  (cytosol)
   Genes: SO2274

58. Nucleoside triphosphate pyrophosphorylase (utp) (NTPP8), EC 3.6.1.8, 3.6.1.9
   H2O + UTP => H+ + Diphosphate + UMP  (cytosol)
   Genes: SO3442

59. ribonucleoside-triphosphate reductase (UTP) (RNTR4), EC 1.17.4.2
   Reduced thioredoxin + UTP => dUTP + H2O + Oxidized thioredoxin  (cytosol)
   Genes: SO2834

60. 5'-nucleotidase (XMP) (NTD10), EC 3.1.3.5
   H2O + Xanthosine 5'-phosphate => Phosphate + Xanthosine  (cytosol)
   Genes: SO2001

61. 5'-nucleotidase (CMP) (NTD4), EC 3.1.3.5
   CMP + H2O => Cytidine + Phosphate  (cytosol)
   Genes: SO2001

62. cytidine deaminase (CYTD), EC 3.5.4.5
   Cytidine + H2O + H+ => Ammonium + Uridine  (cytosol)
   Genes: SO2791

63. cytidine kinase (ATP) (CYTDK1), EC 2.7.1.213, 2.7.1.48
   ATP + Cytidine => ADP + CMP + H+  (cytosol)
   Genes: SO2617

64. cytidine kinase (GTP) (CYTDK2), EC 2.7.1.213, 2.7.1.48
   Cytidine + GTP => CMP + GDP + H+  (cytosol)
   Genes: SO2617

65. cytidine kinase (ITP) (CYTDK3)
   Cytidine + ITP => CMP + H+ + IDP  (cytosol)
   Genes: SO2617

66. 5'-nucleotidase (AMP) (NTD7), EC 3.1.3.5
   AMP + H2O => Adenosine + Phosphate  (cytosol)
   Genes: SO2001

67. Adenosine deaminase (ADA), EC 3.5.4.4
   Adenosine + H2O + H+ => Inosine + Ammonium  (cytosol)
   Genes: SO4731

68. adenosine kinase (ADNK1), EC 2.7.1.20
   Adenosine + ATP => ADP + AMP + H+  (cytosol)
   Genes: SO2018

69. Nucleoside triphosphate pyrophosphorylase (gtp) (NTPP2), EC 3.6.1.-, 3.6.1.8, 3.6.1.9
   GTP + H2O => GMP + H+ + Diphosphate  (cytosol)
   Genes: (SO0410) or (SO3442)

70. Nucleoside triphosphate pyrophosphorylase (atp) (NTPP6), EC 3.6.1.8, 3.6.1.9
   ATP + H2O => AMP + H+ + Diphosphate  (cytosol)
   Genes: SO3442

71. ribonucleoside-diphosphate reductase (ADP) (RNDR1), EC 1.17.4.1
   ADP + Reduced thioredoxin => dADP + H2O + Oxidized thioredoxin  (cytosol)
   Genes: SO2415 and SO2416

72. deoxyadenylate kinase (DADK), EC 2.7.4.11
   ATP + dAMP <=> ADP + dADP  (cytosol)
   Genes: SO2018

73. nucleoside-diphosphate kinase (ATP:dADP) (NDPK8), EC 2.7.4.6
   ATP + dADP <=> ADP + dATP  (cytosol)
   Genes: SO2274

74. Nucleoside triphosphate pyrophosphorylase (datp) (NTPP5), EC 3.6.1.19, 3.6.1.9
   dATP + H2O => dAMP + H+ + Diphosphate  (cytosol)
   Genes: SO3442

75. 5'-nucleotidase (dAMP) (NTD6), EC 3.1.3.5
   dAMP + H2O => Deoxyadenosine + Phosphate  (cytosol)
   Genes: SO2001

76. Deoxyadenosine deaminase (DADA), EC 3.5.4.4
   Deoxyadenosine + H2O + H+ => Deoxyinosine + Ammonium  (cytosol)
   Genes: SO4731

77. ribonucleoside-diphosphate reductase (GDP) (RNDR2), EC 1.17.4.1
   GDP + Reduced thioredoxin => dGDP + H2O + Oxidized thioredoxin  (cytosol)
   Genes: SO2415 and SO2416

78. deoxyguanylate kinase (dGMP:ATP) (DGK1), EC 2.7.4.12, 2.7.4.13, 2.7.4.8
   ATP + dGMP <=> ADP + dGDP  (cytosol)
   Genes: SO0361

79. nucleoside-diphosphate kinase (ATP:dGDP) (NDPK5), EC 2.7.4.6
   ATP + dGDP <=> ADP + dGTP  (cytosol)
   Genes: SO2274

80. dGTPase (DGTPH), EC 3.1.5.1
   dGTP + H2O => Deoxyguanosine + Inorganic triphosphate  (cytosol)
   Genes: SO2485

81. Nucleoside triphosphate pyrophosphorylase (dgtp) (NTPP1), EC 3.6.1.-, 3.6.1.19, 3.6.1.9
   dGTP + H2O => dGMP + H+ + Diphosphate  (cytosol)
   Genes: (SO0410) or (SO3442)

82. 5'-nucleotidase (dGMP) (NTD8), EC 3.1.3.5
   dGMP + H2O => Deoxyguanosine + Phosphate  (cytosol)
   Genes: SO2001

83. ribonucleoside-diphosphate reductase (UDP) (RNDR4), EC 1.17.4.1
   Reduced thioredoxin + UDP => dUDP + H2O + Oxidized thioredoxin  (cytosol)
   Genes: SO2415 and SO2416

84. ribonucleoside-triphosphate reductase (ATP) (RNTR1), EC 1.17.4.2
   ATP + Reduced thioredoxin => dATP + H2O + Oxidized thioredoxin  (cytosol)
   Genes: SO2834

85. ribonucleoside-triphosphate reductase (GTP) (RNTR2), EC 1.17.4.2
   GTP + Reduced thioredoxin => dGTP + H2O + Oxidized thioredoxin  (cytosol)
   Genes: SO2834